Pathway: Biosynthesis of cofactors - Campylobacter coli RM4661
KEGG pathway ccy01240
Organism: Campylobacter coli RM4661 (Prokaryotes > Bacteria > Campylobacterota > Campylobacter)
Projected from a reference pathway through KEGG orthologs, so not all of it need apply to this organism.
Class: Pathway map

Heme biosynthesis, plants and bacteria, glutamate => heme (module M00121, complete in this genome)
Step 1: L-Glutamate => L-Glutamyl-tRNA(Glu). tRNA(Glu) + L-Glutamate + ATP <=> L-Glutamyl-tRNA(Glu) + Diphosphate + AMP (R05578, EC 6.1.1.17). Catalysed by glutamyl-tRNA synthetase: YSS_04225, YSS_06995.
Step 2: L-Glutamyl-tRNA(Glu) => (S)-4-Amino-5-oxopentanoate. L-Glutamyl-tRNA(Glu) + NADPH + H+ <=> (S)-4-Amino-5-oxopentanoate + tRNA(Glu) + NADP+ (R04109, EC 1.2.1.70). Catalysed by glutamyl-tRNA reductase: YSS_02510.
Step 3: (S)-4-Amino-5-oxopentanoate => 5-Aminolevulinate. 5-Aminolevulinate <=> (S)-4-Amino-5-oxopentanoate (R02272, EC 5.4.3.8). Catalysed by glutamate-1-semialdehyde 2,1-aminomutase: YSS_04265.
Step 4: 5-Aminolevulinate => Porphobilinogen. 2 5-Aminolevulinate <=> Porphobilinogen + 2 H2O (R00036, EC 4.2.1.24). Catalysed by porphobilinogen synthase: YSS_05370.
Step 5: Porphobilinogen => Hydroxymethylbilane. 4 Porphobilinogen + H2O <=> Hydroxymethylbilane + 4 Ammonia (R00084, EC 2.5.1.61). Catalysed by hydroxymethylbilane synthase: YSS_02525.
Step 6: Hydroxymethylbilane => Uroporphyrinogen III. Hydroxymethylbilane <=> Uroporphyrinogen III + H2O (R03165, EC 4.2.1.75). Catalysed by uroporphyrinogen-III synthase: YSS_05850.
Step 7: Uroporphyrinogen III => Coproporphyrinogen III. Uroporphyrinogen III <=> Coproporphyrinogen III + 4 CO2 (R03197, EC 4.1.1.37). Catalysed by uroporphyrinogen decarboxylase: YSS_06710.
Step 8: Coproporphyrinogen III => Protoporphyrinogen IX. Coproporphyrinogen III + 2 S-Adenosyl-L-methionine <=> Protoporphyrinogen IX + 2 CO2 + 2 L-Methionine + 2 5'-Deoxyadenosine (R06895, EC 1.3.98.3). Catalysed by oxygen-independent coproporphyrinogen III oxidase: YSS_05355.
Step 9: Protoporphyrinogen IX => Protoporphyrin. Protoporphyrinogen IX + 3 Acceptor <=> Protoporphyrin + 3 Reduced acceptor (R12605, EC 1.3.99.-). Catalysed by protoporphyrinogen IX oxidase: YSS_01585.
Step 10: Protoporphyrin => Heme. Protoporphyrin + Fe2+ <=> Heme + 2 H+ (R00310, EC 4.98.1.1). Catalysed by protoporphyrin/coproporphyrin ferrochelatase: YSS_02325.

Pimeloyl-ACP biosynthesis, BioC-BioH pathway, malonyl-ACP => pimeloyl-ACP (module M00572, complete in this genome)
Step 1: Malonyl-[acyl-carrier protein] => Malonyl-[acp] methyl ester. S-Adenosyl-L-methionine + Malonyl-[acyl-carrier protein] <=> S-Adenosyl-L-homocysteine + Malonyl-[acp] methyl ester (R09543, EC 2.1.1.197). Catalysed by malonyl-CoA O-methyltransferase: YSS_01285.
Step 2: Malonyl-[acp] methyl ester => 3-Ketoglutaryl-[acp] methyl ester. Malonyl-[acp] methyl ester + Malonyl-[acyl-carrier protein] <=> 3-Ketoglutaryl-[acp] methyl ester + CO2 + Acyl-carrier protein (R10115, EC 2.3.1.179). Catalysed by 3-oxoacyl-[acyl-carrier-protein] synthase II: YSS_01990.
Step 3: 3-Ketoglutaryl-[acp] methyl ester => 3-Hydroxyglutaryl-[acp] methyl ester. 3-Ketoglutaryl-[acp] methyl ester + NADPH + H+ <=> 3-Hydroxyglutaryl-[acp] methyl ester + NADP+ (R10116, EC 1.1.1.100). Catalysed by 3-oxoacyl-[acyl-carrier protein] reductase: YSS_01970.
Step 4: 3-Hydroxyglutaryl-[acp] methyl ester => Enoylglutaryl-[acp] methyl ester. 3-Hydroxyglutaryl-[acp] methyl ester <=> Enoylglutaryl-[acp] methyl ester + H2O (R10117, EC 4.2.1.59). Catalysed by 3-hydroxyacyl-[acyl-carrier-protein] dehydratase: YSS_01085.
Step 5: Enoylglutaryl-[acp] methyl ester => Glutaryl-[acp] methyl ester. Enoylglutaryl-[acp] methyl ester + NADPH + H+ <=> Glutaryl-[acp] methyl ester + NADP+ (R10118, EC 1.3.1.10). Catalysed by enoyl-[acyl-carrier protein] reductase I: YSS_07550.
Step 6: Glutaryl-[acp] methyl ester => 3-Ketopimeloyl-[acp] methyl ester. Glutaryl-[acp] methyl ester + Malonyl-[acyl-carrier protein] <=> 3-Ketopimeloyl-[acp] methyl ester + CO2 + Acyl-carrier protein (R10119, EC 2.3.1.179). Catalysed by 3-oxoacyl-[acyl-carrier-protein] synthase II: YSS_01990.
Step 7: 3-Ketopimeloyl-[acp] methyl ester => 3-Hydroxypimeloyl-[acp] methyl ester. 3-Ketopimeloyl-[acp] methyl ester + NADPH + H+ <=> 3-Hydroxypimeloyl-[acp] methyl ester + NADP+ (R10120, EC 1.1.1.100). Catalysed by 3-oxoacyl-[acyl-carrier protein] reductase: YSS_01970.
Step 8: 3-Hydroxypimeloyl-[acp] methyl ester => Enoylpimeloyl-[acp] methyl ester. 3-Hydroxypimeloyl-[acp] methyl ester <=> Enoylpimeloyl-[acp] methyl ester + H2O (R10121, EC 4.2.1.59). Catalysed by 3-hydroxyacyl-[acyl-carrier-protein] dehydratase: YSS_01085.
Step 9: Enoylpimeloyl-[acp] methyl ester => Pimeloyl-[acyl-carrier protein] methyl ester. Enoylpimeloyl-[acp] methyl ester + NADPH + H+ <=> Pimeloyl-[acyl-carrier protein] methyl ester + NADP+ (R10122, EC 1.3.1.10). Catalysed by enoyl-[acyl-carrier protein] reductase I: YSS_07550.
Step 10: Pimeloyl-[acyl-carrier protein] methyl ester => Pimeloyl-[acyl-carrier protein]. Pimeloyl-[acyl-carrier protein] methyl ester + H2O <=> Pimeloyl-[acyl-carrier protein] + Methanol (R09725, EC 3.1.1.85). Catalysed by pimeloyl-[acyl-carrier protein] methyl ester esterase: YSS_01290.

Pyrimidine ribonucleotide biosynthesis, UMP => UDP/UTP,CDP/CTP (module M00052, complete in this genome)
Step 1: UMP <=> UDP. ATP + UMP <=> ADP + UDP (R00158, EC 2.7.4.22). Catalysed by uridylate kinase: pyrH (YSS_02670).
Step 2: UDP <=> UTP. ATP + UDP <=> ADP + UTP (R00156, EC 2.7.4.6). Catalysed by nucleoside-diphosphate kinase: ndk (YSS_01440).
Step 3: UTP => CTP. ATP + UTP + Ammonia <=> ADP + Orthophosphate + CTP (R00571, EC 6.3.4.2). Catalysed by CTP synthase: pyrG (YSS_00140). Alternatively: ATP + UTP + L-Glutamine + H2O <=> ADP + Orthophosphate + CTP + L-Glutamate (R00573, EC 6.3.4.2). Catalysed by CTP synthase: pyrG.
Step 4: CTP <=> CDP. ATP + CDP <=> ADP + CTP (R00570, EC 2.7.4.6). Catalysed by nucleoside-diphosphate kinase: ndk.

Coenzyme A biosynthesis, pantothenate => CoA (module M00120, complete in this genome)
Step 1: Pantothenate => D-4'-Phosphopantothenate. ATP + Pantothenate <=> ADP + D-4'-Phosphopantothenate (R03018, EC 2.7.1.33). Catalysed by type III pantothenate kinase: YSS_01745.
Step 2: D-4'-Phosphopantothenate => (R)-4'-Phosphopantothenoyl-L-cysteine. CTP + D-4'-Phosphopantothenate + L-Cysteine <=> CMP + Diphosphate + (R)-4'-Phosphopantothenoyl-L-cysteine (R04231, EC 6.3.2.5). Catalysed by phosphopantothenoylcysteine decarboxylase / phosphopantothenate---cysteine ligase: YSS_04110.
Step 3: (R)-4'-Phosphopantothenoyl-L-cysteine => Pantetheine 4'-phosphate. (R)-4'-Phosphopantothenoyl-L-cysteine <=> Pantetheine 4'-phosphate + CO2 (R03269, EC 4.1.1.36). Catalysed by phosphopantothenoylcysteine decarboxylase / phosphopantothenate---cysteine ligase: YSS_04110.
Step 4: Pantetheine 4'-phosphate => Dephospho-CoA. ATP + Pantetheine 4'-phosphate <=> Diphosphate + Dephospho-CoA (R03035, EC 2.7.7.3). Catalysed by pantetheine-phosphate adenylyltransferase: YSS_03835.
Step 5: Dephospho-CoA => CoA. ATP + Dephospho-CoA <=> ADP + CoA (R00130, EC 2.7.1.24). Catalysed by dephospho-CoA kinase: YSS_08135.

Biotin biosynthesis, pimeloyl-ACP/CoA => biotin (module M00123, complete in this genome)
Step 1: Pimeloyl-[acyl-carrier protein] => 8-Amino-7-oxononanoate. Pimeloyl-[acyl-carrier protein] + L-Alanine <=> 8-Amino-7-oxononanoate + Acyl-carrier protein + CO2 (R10124, EC 2.3.1.47). Catalysed by 8-amino-7-oxononanoate synthase: YSS_01295.
Step 2: New starting compound: Pimeloyl-CoA => 8-Amino-7-oxononanoate. Pimeloyl-CoA + L-Alanine <=> 8-Amino-7-oxononanoate + CoA + CO2 (R03210, EC 2.3.1.47). Catalysed by 8-amino-7-oxononanoate synthase: YSS_01295.
Step 3: 8-Amino-7-oxononanoate => 7,8-Diaminononanoate. S-Adenosyl-L-methionine + 8-Amino-7-oxononanoate <=> S-Adenosyl-4-methylthio-2-oxobutanoate + 7,8-Diaminononanoate (R03231, EC 2.6.1.62). Catalysed by adenosylmethionine---8-amino-7-oxononanoate aminotransferase: YSS_01305.
Step 4: 7,8-Diaminononanoate => Dethiobiotin. ATP + 7,8-Diaminononanoate + CO2 <=> ADP + Orthophosphate + Dethiobiotin (R03182, EC 6.3.3.3). Catalysed by dethiobiotin synthetase: YSS_01310.
Step 5: Dethiobiotin => Biotin. Dethiobiotin + Sulfur donor + 2 S-Adenosyl-L-methionine + 2 e- + 2 H+ <=> Biotin + 2 L-Methionine + 2 5'-Deoxyadenosine (R01078, EC 2.8.1.6). Catalysed by biotin synthase: YSS_09570.

Molybdenum cofactor biosynthesis, GTP => molybdenum cofactor (module M00880, complete in this genome)
Step 1: GTP => (8S)-3',8-Cyclo-7,8-dihydroguanosine 5'-triphosphate. GTP + S-Adenosyl-L-methionine + Reduced acceptor <=> (8S)-3',8-Cyclo-7,8-dihydroguanosine 5'-triphosphate + 5'-Deoxyadenosine + L-Methionine + Acceptor (R09394, EC 4.1.99.22). Catalysed by GTP 3',8-cyclase: YSS_08720.
Step 2: (8S)-3',8-Cyclo-7,8-dihydroguanosine 5'-triphosphate => Precursor Z. (8S)-3',8-Cyclo-7,8-dihydroguanosine 5'-triphosphate + H2O <=> Precursor Z + Diphosphate (R11372, EC 4.6.1.17). Catalysed by cyclic pyranopterin monophosphate synthase: YSS_08425.
Step 3: Precursor Z => Molybdopterin. Precursor Z + 2 Thiocarboxy-[sulfur-carrier protein] <=> Molybdopterin + 2 Sulfur-carrier protein (R09395, EC 2.8.1.12). Catalysed by molybdopterin synthase catalytic subunit: YSS_08095.
Step 4: Molybdopterin => Adenylated molybdopterin. ATP + Molybdopterin <=> Diphosphate + Adenylated molybdopterin (R09726, EC 2.7.7.75). Catalysed by molybdopterin adenylyltransferase: YSS_03365.
Step 5: Adenylated molybdopterin => Molybdoenzyme molybdenum cofactor. Adenylated molybdopterin + Molybdate <=> Molybdoenzyme molybdenum cofactor + AMP + H2O (R09735, EC 2.10.1.1). Catalysed by molybdopterin molybdotransferase: YSS_04700, YSS_08100.

Menaquinone biosynthesis, modified futalosine pathway (module M00931, complete in this genome)
Step 1: Chorismate => 3-[(1-Carboxyvinyl)oxy]benzoate. Chorismate <=> 3-[(1-Carboxyvinyl)oxy]benzoate + H2O (R10666, EC 4.2.1.151). Catalysed by chorismate dehydratase: YSS_06980.
Step 2: 3-[(1-Carboxyvinyl)oxy]benzoate => 6-Amino-6-deoxyfutalosine. S-Adenosyl-L-methionine + 3-[(1-Carboxyvinyl)oxy]benzoate + H2O <=> 6-Amino-6-deoxyfutalosine + L-Methionine + HCO3- (R10667, EC 2.5.1.120). Catalysed by aminodeoxyfutalosine synthase: YSS_07410.
Step 3: 6-Amino-6-deoxyfutalosine => Dehypoxanthine futalosine. 6-Amino-6-deoxyfutalosine + H2O <=> Dehypoxanthine futalosine + Adenine (R10668, EC 3.2.2.30). Catalysed by adenosylhomocysteine/aminodeoxyfutalosine nucleosidase: YSS_09350.
Step 4: Dehypoxanthine futalosine => Cyclic dehypoxanthine futalosine. Dehypoxanthine futalosine + S-Adenosyl-L-methionine <=> Cyclic dehypoxanthine futalosine + 5'-Deoxyadenosine + L-Methionine (R08588, EC 1.21.98.1). Catalysed by cyclic dehypoxanthinyl futalosine synthase: YSS_02100.
Step 5: Cyclic dehypoxanthine futalosine => 1,4-Dihydroxy-6-naphthoate. Cyclic dehypoxanthine futalosine <=> 1,4-Dihydroxy-6-naphthoate + Glycerone (R08589, EC 4.1.99.29). Catalysed by 5,8-dihydroxy-2-naphthoate synthase: YSS_09530.

Adenine ribonucleotide biosynthesis, IMP => ADP,ATP (module M00049, complete in this genome)
Step 1: IMP => N6-(1,2-Dicarboxyethyl)-AMP. GTP + IMP + L-Aspartate <=> GDP + Orthophosphate + N6-(1,2-Dicarboxyethyl)-AMP (R01135, EC 6.3.4.4). Catalysed by adenylosuccinate synthase: YSS_07995.
Step 2: N6-(1,2-Dicarboxyethyl)-AMP => AMP. N6-(1,2-Dicarboxyethyl)-AMP <=> Fumarate + AMP (R01083, EC 4.3.2.2). Catalysed by adenylosuccinate lyase: YSS_00120.
Step 3: AMP => ADP. ATP + AMP <=> 2 ADP (R00127, EC 2.7.4.3). Catalysed by adenylate kinase: YSS_02930.
Step 4: ADP => ATP. ATP + NDP <=> ADP + Nucleoside triphosphate (R00331, EC 2.7.4.6). Catalysed by nucleoside-diphosphate kinase: ndk.

Thiamine biosynthesis, prokaryotes, AIR (+ DXP/tyrosine) => TMP/TPP (module M00127, partly present)
Step 1: Sulfur-carrier protein => Adenylyl-[sulfur-carrier protein]. Sulfur-carrier protein + ATP <=> Adenylyl-[sulfur-carrier protein] + Diphosphate (R07459, EC 2.7.7.73). Catalysed by sulfur carrier protein ThiS adenylyltransferase: YSS_05655.
Step 2: Adenylyl-[sulfur-carrier protein] => Thiocarboxy-[sulfur-carrier protein]. Reaction R07461. No gene is listed for this step.
Step 3: New starting compound: L-Tyrosine => Iminoglycine. L-Tyrosine + S-Adenosyl-L-methionine + Reduced acceptor <=> Iminoglycine + 4-Cresol + 5'-Deoxyadenosine + L-Methionine + Acceptor (R10246, EC 4.1.99.19). Catalysed by 2-iminoacetate synthase: YSS_05645.
Step 4: 1-Deoxy-D-xylulose 5-phosphate + Iminoglycine + Thiocarboxy-[sulfur-carrier protein] => 2-[(2R,5Z)-2-Carboxy-4-methylthiazol-5(2H)-ylidene]ethyl phosphate. 1-Deoxy-D-xylulose 5-phosphate + Iminoglycine + Thiocarboxy-[sulfur-carrier protein] <=> 2-[(2R,5Z)-2-Carboxy-4-methylthiazol-5(2H)-ylidene]ethyl phosphate + Sulfur-carrier protein + 2 H2O (R10247, EC 2.8.1.10). Catalysed by thiazole synthase: YSS_05650.
Step 5: 2-[(2R,5Z)-2-Carboxy-4-methylthiazol-5(2H)-ylidene]ethyl phosphate => 2-(2-Carboxy-4-methylthiazol-5-yl)ethyl phosphate. Reaction R09977. No gene is listed for this step.
Step 6: New starting compound: Aminoimidazole ribotide => 4-Amino-2-methyl-5-(phosphooxymethyl)pyrimidine. Aminoimidazole ribotide + S-Adenosyl-L-methionine <=> 4-Amino-2-methyl-5-(phosphooxymethyl)pyrimidine + 5'-Deoxyadenosine + L-Methionine + Formate + CO (R03472, EC 4.1.99.17). Catalysed by phosphomethylpyrimidine synthase: YSS_02055.
Step 7: 4-Amino-2-methyl-5-(phosphooxymethyl)pyrimidine => 4-Amino-5-hydroxymethyl-2-methylpyrimidine diphosphate. ATP + 4-Amino-2-methyl-5-(phosphooxymethyl)pyrimidine <=> ADP + 4-Amino-5-hydroxymethyl-2-methylpyrimidine diphosphate (R04509, EC 2.7.4.7). Catalysed by hydroxymethylpyrimidine/phosphomethylpyrimidine kinase: YSS_05860.
Step 8: 4-Amino-5-hydroxymethyl-2-methylpyrimidine diphosphate + 2-(2-Carboxy-4-methylthiazol-5-yl)ethyl phosphate => Thiamin monophosphate. 4-Amino-5-hydroxymethyl-2-methylpyrimidine diphosphate + 2-(2-Carboxy-4-methylthiazol-5-yl)ethyl phosphate <=> Thiamin monophosphate + Diphosphate + CO2 (R10712, EC 2.5.1.3). Catalysed by thiamine-phosphate pyrophosphorylase: YSS_05640, YSS_05855.
Step 9: Thiamin monophosphate => Thiamin diphosphate. ATP + Thiamin monophosphate <=> ADP + Thiamin diphosphate (R00617, EC 2.7.4.16). Catalysed by thiamine-monophosphate kinase: YSS_07790.

Riboflavin biosynthesis, plants and bacteria, GTP => riboflavin/FMN/FAD (module M00125, partly present)
Step 1: GTP => 2,5-Diamino-6-(5-phospho-D-ribosylamino)pyrimidin-4(3H)-one. GTP + 4 H2O <=> Formate + 2,5-Diamino-6-(5-phospho-D-ribosylamino)pyrimidin-4(3H)-one + 2 Orthophosphate (R00425, EC 3.5.4.25). Catalysed by GTP cyclohydrolase II: YSS_05375; 3,4-dihydroxy 2-butanone 4-phosphate synthase / GTP cyclohydrolase II: YSS_06950.
Step 2: 2,5-Diamino-6-(5-phospho-D-ribosylamino)pyrimidin-4(3H)-one => 5-Amino-6-(5'-phosphoribosylamino)uracil. 2,5-Diamino-6-(5-phospho-D-ribosylamino)pyrimidin-4(3H)-one + H2O <=> 5-Amino-6-(5'-phosphoribosylamino)uracil + Ammonia (R03459, EC 3.5.4.26). Catalysed by diaminohydroxyphosphoribosylaminopyrimidine deaminase / 5-amino-6-(5-phosphoribosylamino)uracil reductase: YSS_00705.
Step 3: 5-Amino-6-(5'-phosphoribosylamino)uracil => 5-Amino-6-(5'-phospho-D-ribitylamino)uracil. 5-Amino-6-(5'-phospho-D-ribitylamino)uracil + NADP+ <=> 5-Amino-6-(5'-phosphoribosylamino)uracil + NADPH + H+ (R03458, EC 1.1.1.193). Catalysed by diaminohydroxyphosphoribosylaminopyrimidine deaminase / 5-amino-6-(5-phosphoribosylamino)uracil reductase: YSS_00705.
Step 4: 5-Amino-6-(5'-phospho-D-ribitylamino)uracil => 5-Amino-6-(1-D-ribitylamino)uracil. Reaction R07280. No gene is listed for this step.
Step 5: New starting compound: D-Ribulose 5-phosphate => L-3,4-Dihydroxybutan-2-one 4-phosphate. D-Ribulose 5-phosphate <=> L-3,4-Dihydroxybutan-2-one 4-phosphate + Formate (R07281, EC 4.1.99.12). Catalysed by 3,4-dihydroxy 2-butanone 4-phosphate synthase / GTP cyclohydrolase II: YSS_06950.
Step 6: 5-Amino-6-(1-D-ribitylamino)uracil + L-3,4-Dihydroxybutan-2-one 4-phosphate => 6,7-Dimethyl-8-(D-ribityl)lumazine. 5-Amino-6-(1-D-ribitylamino)uracil + L-3,4-Dihydroxybutan-2-one 4-phosphate <=> 6,7-Dimethyl-8-(D-ribityl)lumazine + 2 H2O + Orthophosphate (R04457, EC 2.5.1.78). Catalysed by 6,7-dimethyl-8-ribityllumazine synthase: ribH (YSS_01690).
Step 7: 6,7-Dimethyl-8-(D-ribityl)lumazine => Riboflavin. 2 6,7-Dimethyl-8-(D-ribityl)lumazine <=> Riboflavin + 5-Amino-6-(1-D-ribitylamino)uracil (R00066, EC 2.5.1.9). Catalysed by riboflavin synthase: YSS_06555.
Step 8: Riboflavin => FMN. Reaction R00549. No gene is listed for this step.
Step 9: FMN => FAD. Reaction R00161. No gene is listed for this step.

De novo pyrimidine biosynthesis, glutamine (+ PRPP) => UMP (module M00051, partly present)
Step 1: L-Glutamine => Carbamoyl phosphate. 2 ATP + L-Glutamine + HCO3- + H2O <=> 2 ADP + Orthophosphate + L-Glutamate + Carbamoyl phosphate (R00575, EC 6.3.5.5). Catalysed by carbamoyl-phosphate synthase large subunit: YSS_01155; carbamoyl-phosphate synthase small subunit: YSS_07975.
Step 2: Carbamoyl phosphate => N-Carbamoyl-L-aspartate. Carbamoyl phosphate + L-Aspartate <=> Orthophosphate + N-Carbamoyl-L-aspartate (R01397, EC 2.1.3.2). Catalysed by aspartate carbamoyltransferase catalytic subunit: YSS_05965.
Step 3: N-Carbamoyl-L-aspartate => (S)-Dihydroorotate. (S)-Dihydroorotate + H2O <=> N-Carbamoyl-L-aspartate (R01993, EC 3.5.2.3). Catalysed by dihydroorotase: YSS_06420, YSS_08390.
Step 4: (S)-Dihydroorotate => Orotate. (S)-Dihydroorotate + Quinone <=> Orotate + Hydroquinone (R01868, EC 1.3.5.2). Catalysed by dihydroorotate dehydrogenase: YSS_04025.
Step 5: Orotate + 5-Phospho-alpha-D-ribose 1-diphosphate => Orotidine 5'-phosphate. Orotidine 5'-phosphate + Diphosphate <=> Orotate + 5-Phospho-alpha-D-ribose 1-diphosphate (R01870, EC 2.4.2.10). Catalysed by orotate phosphoribosyltransferase: YSS_08500.
Step 6: Orotidine 5'-phosphate => UMP. Orotidine 5'-phosphate <=> UMP + CO2 (R00965, EC 4.1.1.23). Catalysed by orotidine-5'-phosphate decarboxylase: YSS_01680.

Pyridoxal phosphate biosynthesis, erythrose-4P => pyridoxal-P (module M00124, partly present)
Step 1: D-Erythrose 4-phosphate <=> 4-Phospho-D-erythronate. Reaction R01825. No gene is listed for this step.
Step 2: 4-Phospho-D-erythronate <=> 2-Oxo-3-hydroxy-4-phosphobutanoate. Reaction R04210. No gene is listed for this step.
Step 3: 2-Oxo-3-hydroxy-4-phosphobutanoate <=> O-Phospho-4-hydroxy-L-threonine. O-Phospho-4-hydroxy-L-threonine + 2-Oxoglutarate <=> 2-Oxo-3-hydroxy-4-phosphobutanoate + L-Glutamate (R05085, EC 2.6.1.52). Catalysed by phosphoserine aminotransferase: YSS_01415.
Step 4: O-Phospho-4-hydroxy-L-threonine => 2-Amino-3-oxo-4-phosphonooxybutyrate. O-Phospho-4-hydroxy-L-threonine + NAD+ <=> 2-Amino-3-oxo-4-phosphonooxybutyrate + NADH + H+ (R05681, EC 1.1.1.262). Catalysed by 4-hydroxythreonine-4-phosphate dehydrogenase: YSS_06695.
Step 5: 2-Amino-3-oxo-4-phosphonooxybutyrate => 3-Amino-2-oxopropyl phosphate. 2-Amino-3-oxo-4-phosphonooxybutyrate <=> 3-Amino-2-oxopropyl phosphate + CO2 (R07406, EC 1.1.1.262). Catalysed by 4-hydroxythreonine-4-phosphate dehydrogenase: YSS_06695.
Step 6: 3-Amino-2-oxopropyl phosphate => Pyridoxine phosphate. 3-Amino-2-oxopropyl phosphate + 1-Deoxy-D-xylulose 5-phosphate <=> Pyridoxine phosphate + Orthophosphate + 2 H2O (R05838, EC 2.6.99.2). Catalysed by pyridoxine 5-phosphate synthase: YSS_06690.
Step 7: Pyridoxine phosphate => Pyridoxal phosphate. Reaction R00278. No gene is listed for this step.

C1-unit interconversion, prokaryotes (module M00140, partly present)
Step 1: Tetrahydrofolate => 5,10-Methylenetetrahydrofolate. 5,10-Methylenetetrahydrofolate + Glycine + H2O <=> Tetrahydrofolate + L-Serine (R00945, EC 2.1.2.1). Catalysed by glycine hydroxymethyltransferase: YSS_01785.
Step 2: 5,10-Methylenetetrahydrofolate <=> 5,10-Methenyltetrahydrofolate. 5,10-Methylenetetrahydrofolate + NADP+ <=> 5,10-Methenyltetrahydrofolate + NADPH (R01220, EC 1.5.1.5). Catalysed by methylenetetrahydrofolate dehydrogenase (NADP+) / methenyltetrahydrofolate cyclohydrolase: YSS_04275.
Step 3: 5,10-Methenyltetrahydrofolate <=> 10-Formyltetrahydrofolate. 5,10-Methenyltetrahydrofolate + H2O <=> 10-Formyltetrahydrofolate + H+ (R01655, EC 3.5.4.9). Catalysed by methylenetetrahydrofolate dehydrogenase (NADP+) / methenyltetrahydrofolate cyclohydrolase: YSS_04275.
Step 4: 10-Formyltetrahydrofolate => Tetrahydrofolate. Reaction R00943. No gene is listed for this step.

Pantothenate biosynthesis, valine/L-aspartate => pantothenate (module M00119, partly present)
Step 1: L-Valine <=> 3-Methyl-2-oxobutanoic acid. L-Valine + 2-Oxoglutarate <=> 3-Methyl-2-oxobutanoic acid + L-Glutamate (R01214, EC 2.6.1.42). Catalysed by branched-chain amino acid aminotransferase: YSS_01065.
Step 2: 3-Methyl-2-oxobutanoic acid => 2-Dehydropantoate. Reaction R01226. No gene is listed for this step.
Step 3: 2-Dehydropantoate => (R)-Pantoate. Reaction R02472. No gene is listed for this step.
Step 4: New starting compound: L-Aspartate => beta-Alanine. L-Aspartate <=> beta-Alanine + CO2 (R00489, EC 4.1.1.11). Catalysed by aspartate 1-decarboxylase: YSS_01245.
Step 5: (R)-Pantoate + beta-Alanine => Pantothenate. ATP + (R)-Pantoate + beta-Alanine <=> AMP + Diphosphate + Pantothenate (R02473, EC 6.3.2.1). Catalysed by pantoate--beta-alanine ligase: YSS_01250.

Further reactions
- Demethylmenaquinol => Menaquinol. Demethylmenaquinol + S-Adenosyl-L-methionine <=> Menaquinol + S-Adenosyl-L-homocysteine (R09736, EC 2.1.1.163). Catalysed by demethylmenaquinone methyltransferase / 2-methoxy-6-polyprenyl-1,4-benzoquinol methylase: YSS_01390.
- 4-Hydroxybenzoate + all-trans-Polyprenyl diphosphate => 4-Hydroxy-3-polyprenylbenzoate. all-trans-Polyprenyl diphosphate + 4-Hydroxybenzoate <=> 4-Hydroxy-3-polyprenylbenzoate + Diphosphate (R05000, EC 2.5.1.39). Catalysed by 4-hydroxybenzoate polyprenyltransferase: ubiA (YSS_08735).
- 4-Hydroxy-3-polyprenylbenzoate => 2-Polyprenylphenol. 2-Polyprenylphenol + CO2 <=> 4-Hydroxy-3-polyprenylbenzoate (R04985, EC 4.1.1.98). Catalysed by 4-hydroxy-3-polyprenylbenzoate decarboxylase: YSS_02530; flavin prenyltransferase: YSS_03840.
- 2-Methoxy-6-all-trans-polyprenyl-1,4-benzoquinol => 5-Methoxy-2-methyl-3-(all-trans-polyprenyl)benzene-1,4-diol. S-Adenosyl-L-methionine + 2-Methoxy-6-all-trans-polyprenyl-1,4-benzoquinol <=> S-Adenosyl-L-homocysteine + 5-Methoxy-2-methyl-3-(all-trans-polyprenyl)benzene-1,4-diol (R09737, EC 2.1.1.201). Catalysed by demethylmenaquinone methyltransferase / 2-methoxy-6-polyprenyl-1,4-benzoquinol methylase: YSS_01390.
- Coproporphyrin III => Fe-coproporphyrin III. Fe-coproporphyrin III + 2 H+ <=> Coproporphyrin III + Fe2+ (R11329, EC 4.99.1.9). Catalysed by protoporphyrin/coproporphyrin ferrochelatase: YSS_02325.
- Nicotinate D-ribonucleotide => Deamino-NAD+. ATP + Nicotinate D-ribonucleotide <=> Diphosphate + Deamino-NAD+ (R03005, EC 2.7.7.18). Catalysed by nicotinate-nucleotide adenylyltransferase: YSS_07570.
- Deamino-NAD+ => NAD+. ATP + Deamino-NAD+ + Ammonia <=> AMP + Diphosphate + NAD+ (R00189, EC 6.3.1.5). Catalysed by NAD+ synthase: YSS_04055.
- 7,8-Dihydroneopterin => 6-(Hydroxymethyl)-7,8-dihydropterin. 7,8-Dihydroneopterin <=> Glycolaldehyde + 6-(Hydroxymethyl)-7,8-dihydropterin (R03504, EC 4.1.2.25). Catalysed by 7,8-dihydroneopterin aldolase/epimerase/oxygenase: YSS_01560.
- 6-(Hydroxymethyl)-7,8-dihydropterin => Dihydropteroate. 6-(Hydroxymethyl)-7,8-dihydropterin + 4-Aminobenzoate <=> Dihydropteroate + H2O (R03066, EC 2.5.1.15). Catalysed by dihydropteroate synthase: YSS_06885.
- 6-Hydroxymethyl-7,8-dihydropterin diphosphate => Dihydropteroate. 6-Hydroxymethyl-7,8-dihydropterin diphosphate + 4-Aminobenzoate <=> Diphosphate + Dihydropteroate (R03067, EC 2.5.1.15). Catalysed by dihydropteroate synthase: YSS_06885.
- Dihydropteroate => Dihydrofolate. ATP + Dihydropteroate + L-Glutamate <=> ADP + Orthophosphate + Dihydrofolate (R02237, EC 6.3.2.12, 6.3.2.17). Catalysed by dihydrofolate synthase / folylpolyglutamate synthase: YSS_05890.
- D-Glucose 1-phosphate => UDP-glucose. UTP + D-Glucose 1-phosphate <=> Diphosphate + UDP-glucose (R00289, EC 2.7.7.9). Catalysed by UTP--glucose-1-phosphate uridylyltransferase: YSS_08235.
- 6-Amino-6-deoxyfutalosine => Futalosine. 6-Amino-6-deoxyfutalosine + H2O <=> Futalosine + Ammonia (R10695, EC 3.5.4.40). Catalysed by aminodeoxyfutalosine deaminase: YSS_00350.
- 8-Amino-7-(carboxyamino)nonanoate => Dethiobiotin. 8-Amino-7-(carboxyamino)nonanoate + ATP <=> Dethiobiotin + ADP + Orthophosphate (R12934, EC 6.3.3.3). Catalysed by dethiobiotin synthetase: YSS_01310.
- Chorismate => 4-Amino-4-deoxychorismate. Chorismate + L-Glutamine <=> 4-Amino-4-deoxychorismate + L-Glutamate (R01716, EC 2.6.1.85). Catalysed by para-aminobenzoate synthetase component II: YSS_04685; para-aminobenzoate synthetase / 4-amino-4-deoxychorismate lyase: YSS_04680.
- 4-Amino-4-deoxychorismate => 4-Aminobenzoate. 4-Amino-4-deoxychorismate <=> 4-Aminobenzoate + Pyruvate (R05553, EC 4.1.3.38). Catalysed by para-aminobenzoate synthetase / 4-amino-4-deoxychorismate lyase: YSS_04680.
- GTP => 7,8-Dihydroneopterin 3'-triphosphate. GTP + H2O <=> 7,8-Dihydroneopterin 3'-triphosphate + Formate (R00424, EC 3.5.4.16). Catalysed by GTP cyclohydrolase IA: YSS_09200; GTP cyclohydrolase I: YSS_03265.
- 7,8-Dihydroneopterin 3'-triphosphate => 6-Pyruvoyltetrahydropterin. 7,8-Dihydroneopterin 3'-triphosphate <=> 6-Pyruvoyltetrahydropterin + Triphosphate (R04286, EC 4.2.3.12). Catalysed by 6-pyruvoyltetrahydropterin/6-carboxytetrahydropterin synthase: YSS_08710.
- 4-Methyl-5-(2-phosphooxyethyl)thiazole + 4-Amino-5-hydroxymethyl-2-methylpyrimidine diphosphate => Thiamin monophosphate. 4-Amino-5-hydroxymethyl-2-methylpyrimidine diphosphate + 4-Methyl-5-(2-phosphooxyethyl)thiazole <=> Diphosphate + Thiamin monophosphate (R03223, EC 2.5.1.3). Catalysed by thiamine-phosphate pyrophosphorylase: YSS_05640, YSS_05855.
- NAD+ => NADP+. ATP + NAD+ <=> ADP + NADP+ (R00104, EC 2.7.1.23). Catalysed by NAD+ kinase: pnk (YSS_02940).
- Tetrahydrofolate <=> THF-L-glutamate. ATP + Tetrahydrofolate + L-Glutamate <=> ADP + Orthophosphate + THF-L-glutamate (R00942, EC 6.3.2.17). Catalysed by dihydrofolate synthase / folylpolyglutamate synthase: YSS_05890.
- 4-Amino-5-hydroxymethyl-2-methylpyrimidine => 4-Amino-2-methyl-5-(phosphooxymethyl)pyrimidine. ATP + 4-Amino-5-hydroxymethyl-2-methylpyrimidine <=> ADP + 4-Amino-2-methyl-5-(phosphooxymethyl)pyrimidine (R03471, EC 2.7.1.49). Catalysed by hydroxymethylpyrimidine/phosphomethylpyrimidine kinase: YSS_05860.
- L-Methionine => S-Adenosyl-L-methionine. Orthophosphate + Diphosphate + S-Adenosyl-L-methionine <=> ATP + L-Methionine + H2O (R00177, EC 2.5.1.6). Catalysed by S-adenosylmethionine synthetase: YSS_05955.
- Nicotinate => Nicotinate D-ribonucleotide. Nicotinate D-ribonucleotide + Diphosphate + ADP + Orthophosphate <=> Nicotinate + 5-Phospho-alpha-D-ribose 1-diphosphate + ATP + H2O + H+ (R01724, EC 6.3.4.21). Catalysed by nicotinate phosphoribosyltransferase: YSS_08515.
- L-Cysteine => [Enzyme]-S-sulfanylcysteine. [Enzyme]-cysteine + L-Cysteine <=> [Enzyme]-S-sulfanylcysteine + L-Alanine (R07460, EC 2.8.1.7). Catalysed by cysteine desulfurase: YSS_08465.
- THF-polyglutamate <=> THF-polyglutamate. ATP + THF-polyglutamate(n) + L-Glutamate <=> ADP + Orthophosphate + THF-polyglutamate(n+1) (R04241, EC 6.3.2.17). Catalysed by dihydrofolate synthase / folylpolyglutamate synthase: YSS_05890.

Other genes on the map
- YSS_00340: 2-amino-4-hydroxy-6-hydroxymethyldihydropteridine pyrophosphokinase [K00950; EC 2.7.6.3]

Modules complete in this genome
- Adenine ribonucleotide biosynthesis, IMP => ADP,ATP (M00049)
- Pyrimidine ribonucleotide biosynthesis, UMP => UDP/UTP,CDP/CTP (M00052)
- Coenzyme A biosynthesis, pantothenate => CoA (M00120)
- Heme biosynthesis, plants and bacteria, glutamate => heme (M00121)
- Biotin biosynthesis, pimeloyl-ACP/CoA => biotin (M00123)
- Pimeloyl-ACP biosynthesis, BioC-BioH pathway, malonyl-ACP => pimeloyl-ACP (M00572)
- Molybdenum cofactor biosynthesis, GTP => molybdenum cofactor (M00880)
- Menaquinone biosynthesis, modified futalosine pathway (M00931)
